ATP-driven transport in an organism or community that the file does not name
Subsystem of MYb121 (Mvgnu/glyclact), a genome-scale metabolic model of an organism or community that the file does not name. It holds 12 reactions and 14 genes.
The model file names no subsystems; reactions are grouped by the subsystem or pathway that their identifiers have in BiGG, VMH, KEGG or MetaCyc, so a group may be only a fragment of its pathway.

1. L-arginine transport via ABC system, EC 3.6.3.21
   L-Arginine [extracellular space] + ATP [cytosol] + H2O [cytosol] → ADP [cytosol] + L-Arginine [cytosol] + H+ [cytosol] + Phosphate [cytosol]
   Genes: IDEJOOOH_01088 or IDEJOOOH_01089 or IDEJOOOH_02348 or (IDEJOOOH_01088 and IDEJOOOH_02528) or (IDEJOOOH_00557 and IDEJOOOH_00911 and IDEJOOOH_01088)
   Rhea 29879, 29880; MetaNetX MNXR95952

2. L-asparagine transport via ABC system
   L-Asparagine [extracellular space] + ATP [cytosol] + H2O [cytosol] → ADP [cytosol] + L-Asparagine [cytosol] + H+ [cytosol] + Phosphate [cytosol]
   Genes: IDEJOOOH_01088 or IDEJOOOH_01089 or IDEJOOOH_02348
   MetaNetX MNXR96065

3. Glycine transport via ABC system
   ATP [cytosol] + Glycine [extracellular space] + H2O [cytosol] → ADP [cytosol] + Glycine [cytosol] + H+ [cytosol] + Phosphate [cytosol]
   Genes: IDEJOOOH_01088 or IDEJOOOH_01089 or IDEJOOOH_02348
   MetaNetX MNXR100367

4. L-lysine transport via ABC system, EC 3.6.3.21
   ATP [cytosol] + H2O [cytosol] + L-Lysine [extracellular space] → ADP [cytosol] + H+ [cytosol] + L-Lysine [cytosol] + Phosphate [cytosol]
   Genes: IDEJOOOH_01088 or IDEJOOOH_01089 or IDEJOOOH_01478 or IDEJOOOH_02348
   Rhea 29887, 29888; MetaNetX MNXR101265

5. NAabc
   ATP [cytosol] + H2O [cytosol] + Sodium [extracellular space] → ADP [cytosol] + H+ [cytosol] + Sodium [cytosol] + Phosphate [cytosol]
   Genes: IDEJOOOH_03541

6. NO3abc
   ATP [cytosol] + H2O [cytosol] + Nitrate [extracellular space] → ADP [cytosol] + H+ [cytosol] + Nitrate [cytosol] + Phosphate [cytosol]
   Genes: IDEJOOOH_02512 or IDEJOOOH_03877 or (IDEJOOOH_01971 and IDEJOOOH_01972 and IDEJOOOH_02513)

7. PHEabc
   ATP [cytosol] + H2O [cytosol] + L-Phenylalanine [extracellular space] → ADP [cytosol] + H+ [cytosol] + L-Phenylalanine [cytosol] + Phosphate [cytosol]
   Genes: IDEJOOOH_01088 or IDEJOOOH_01089 or IDEJOOOH_02348

8. PPATabc
   ATP [cytosol] + H2O [cytosol] + Phosphonate [extracellular space] → ADP [cytosol] + H+ [cytosol] + Phosphate [cytosol] + Phosphonate [cytosol]
   Genes: IDEJOOOH_02002

9. L-serine transport via ABC system
   ATP [cytosol] + H2O [cytosol] + L-Serine [extracellular space] → ADP [cytosol] + H+ [cytosol] + Phosphate [cytosol] + L-Serine [cytosol]
   Genes: IDEJOOOH_01088 or IDEJOOOH_01089 or IDEJOOOH_02348
   MetaNetX MNXR104351

10. L-threonine transport via ABC system
   ATP [cytosol] + H2O [cytosol] + L-Threonine [extracellular space] → ADP [cytosol] + H+ [cytosol] + Phosphate [cytosol] + L-Threonine [cytosol]
   Genes: IDEJOOOH_01088 or IDEJOOOH_01089 or IDEJOOOH_02348
   MetaNetX MNXR104849

11. TRPabc
   ATP [cytosol] + H2O [cytosol] + L-Tryptophan [extracellular space] → ADP [cytosol] + H+ [cytosol] + Phosphate [cytosol] + L-Tryptophan [cytosol]
   Genes: IDEJOOOH_01088 or IDEJOOOH_01089 or IDEJOOOH_02348

12. TYRabc
   ATP [cytosol] + H2O [cytosol] + L-Tyrosine [extracellular space] → ADP [cytosol] + H+ [cytosol] + Phosphate [cytosol] + L-Tyrosine [cytosol]
   Genes: IDEJOOOH_01088 or IDEJOOOH_01089 or IDEJOOOH_02348